Organism: Homo sapiens
Category: Metabolic

## Summary
A triglyceride (TG, triacylglycerol, TAG, or triacylglyceride) is an ester derived from glycerol and three fatty acids. Triglycerides are the main constituents of body fat in humans and other animals, as well as vegetable fat. They are also present in the blood to enable the bidirectional transference of adipose fat and blood glucose from the liver, and are a major component of human skin oils. (Wikipedia) De novo biosynthesis of triglycerides is also known as the phosphatidic acid pathway, and it is mainly associated with the liver and adipose tissue. All membrane-localized enzymes are coloured dark green in the image. First, dihydroxyacetone phosphate (or glycerone phosphate) from glycolysis is used by the cytosolic enzyme glycerol-3-phosphate dehydrogenase [NAD(+)] to synthesize sn-glycerol 3-phosphate. Second, the mitochondrial outer membrane enzyme glycerol-3-phosphate acyltransferase esterifies an acyl-group to the sn-1 position of sn-glycerol 3-phosphate to form 1-acyl-sn-glycerol 3-phosphate (lysophosphatidic acid or LPA). The next three steps are localized to the endoplasmic reticulum membrane. The enzyme 1-acyl-sn-glycerol-3-phosphate acyltransferase converts LPA into phosphatidic acid (1,2-diacyl-sn-glycerol 3-phosphate) by esterifying an acyl-group to the sn-2 position of the glycerol backbone. Next, magnesium-dependent phosphatidate phosphatase catalyzes the conversion of phosphatidic acid into diacylglycerol. Last, the enzyme diacylglycerol O-acyltransferase synthesizes triacylglycerol from diacylglycerol and a fatty acyl-CoA.

## Steps
1. NADH + Dihydroxyacetone phosphate + Hydrogen Ion => NAD + Glycerol 3-phosphate; catalysed by Glycerol-3-phosphate dehydrogenase [NAD(+)], cytoplasmic (GPD1)
2. Docosanoyl-CoA + Glycerol 3-phosphate => Coenzyme A + LPA(22:0/0:0); catalysed by Glycerol-3-phosphate acyltransferase 1, mitochondrial (GPAM)
3. Oleoyl-CoA + LPA(22:0/0:0) => Coenzyme A + PA(22:0/18:1(9Z)); catalysed by 1-acyl-sn-glycerol-3-phosphate acyltransferase alpha (AGPAT1)
4. Water + PA(22:0/18:1(9Z)) => Phosphate + DG(22:0/18:1(9Z)/0:0); catalysed by Phosphatidate phosphatase LPIN1 (LPIN1)
5. Gondoyl-CoA + DG(22:0/18:1(9Z)/0:0) => Coenzyme A + TG(22:0/18:1(9Z)/20:1(11Z)); catalysed by Diacylglycerol O-acyltransferase 1 (DGAT1)

## Linked pathways
Glycolysis via Dihydroxyacetone phosphate

## Proteins
Glycerol-3-phosphate acyltransferase 1, mitochondrial (GPAM, Q9HCL2); Glycerol-3-phosphate dehydrogenase [NAD(+)], cytoplasmic (GPD1, P21695); 1-acyl-sn-glycerol-3-phosphate acyltransferase alpha (AGPAT1, Q99943); Diacylglycerol O-acyltransferase 1 (DGAT1, O75907); Phosphatidate phosphatase LPIN1 (LPIN1, Q14693)

## Metabolites
Coenzyme A; DG(22:0/18:1(9Z)/0:0); Dihydroxyacetone phosphate; Docosanoyl-CoA; Glycerol 3-phosphate; Gondoyl-CoA; Hydrogen Ion; LPA(22:0/0:0); NAD; NADH; Oleoyl-CoA; PA(22:0/18:1(9Z)); Phosphate; TG(22:0/18:1(9Z)/20:1(11Z)); Water

## References
PMID 18238778, PMID 21873652, PMID 16214399, PMID 8944226, PMID 24549054, PMID 7772607, PMID 14702039, PMID 17974005

Pathway: De Novo Triacylglycerol Biosynthesis TG(22:0/18:1(9Z)/20:1(11Z)) (SMP0019704, PW020579)